A KEGG organism pathway
Organism: Chryseobacterium nepalense (Prokaryotes > Bacteria > Bacteroidota > Chryseobacterium) (part 1 of 6)
The steps and any description are KEGG's general ones. This genome's genes are matched to them by orthology.

[Reaction sequence 1]
(1) Acetyl-[acyl-carrier protein] + Malonyl-[acyl-carrier protein] <=> Acetoacetyl-[acp]. Acetyl-[acyl-carrier protein] + Malonyl-[acyl-carrier protein] <=> Acetoacetyl-[acp] + CO2 + Acyl-carrier protein (R04355, EC 2.3.1.179, 2.3.1.41). Catalysed by 3-oxoacyl-[acyl-carrier-protein] synthase I: M0D58_09815; 3-oxoacyl-[acyl-carrier-protein] synthase II: fabF (M0D58_08865), M0D58_09740, fabF (M0D58_12265).
(2) Acetoacetyl-[acp] <=> (3R)-3-Hydroxybutanoyl-[acyl-carrier protein]. (3R)-3-Hydroxybutanoyl-[acyl-carrier protein] + NADP+ <=> Acetoacetyl-[acp] + NADPH + H+ (R04533, EC 1.1.1.100). Catalysed by 3-oxoacyl-[acyl-carrier protein] reductase: fabG (M0D58_09820), fabG (M0D58_11130).
(3) (3R)-3-Hydroxybutanoyl-[acyl-carrier protein] <=> But-2-enoyl-[acyl-carrier protein]. (3R)-3-Hydroxybutanoyl-[acyl-carrier protein] <=> But-2-enoyl-[acyl-carrier protein] + H2O (R04428, EC 4.2.1.59). Catalysed by 3-hydroxyacyl-[acyl-carrier-protein] dehydratase: M0D58_09770; UDP-3-O-[3-hydroxymyristoyl] N-acetylglucosamine deacetylase / 3-hydroxyacyl-[acyl-carrier-protein] dehydratase: M0D58_15575.
(4) But-2-enoyl-[acyl-carrier protein] <=> Butyryl-[acp]. Butyryl-[acp] + NAD+ <=> But-2-enoyl-[acyl-carrier protein] + NADH + H+ (R04429, EC 1.3.1.9). Catalysed by enoyl-[acyl-carrier protein] reductase I: M0D58_02010; enoyl-[acyl-carrier protein] reductase II: M0D58_16530. Alternatively: Butyryl-[acp] + NADP+ <=> But-2-enoyl-[acyl-carrier protein] + NADPH + H+ (R04430, EC 1.3.1.10). Catalysed by enoyl-[acyl-carrier protein] reductase I: M0D58_02010.
(5) Butyryl-[acp] + Malonyl-[acyl-carrier protein] <=> 3-Oxohexanoyl-[acp]. Butyryl-[acp] + Malonyl-[acyl-carrier protein] <=> 3-Oxohexanoyl-[acp] + CO2 + Acyl-carrier protein (R04952, EC 2.3.1.179, 2.3.1.41). Catalysed by 3-oxoacyl-[acyl-carrier-protein] synthase I: M0D58_09815; 3-oxoacyl-[acyl-carrier-protein] synthase II: fabF, M0D58_09740.
(6) 3-Oxohexanoyl-[acp] <=> (3R)-3-Hydroxyhexanoyl-[acyl-carrier protein]. (3R)-3-Hydroxyhexanoyl-[acyl-carrier protein] + NADP+ <=> 3-Oxohexanoyl-[acp] + NADPH + H+ (R04953, EC 1.1.1.100). Catalysed by 3-oxoacyl-[acyl-carrier protein] reductase: fabG.
(7) (3R)-3-Hydroxyhexanoyl-[acyl-carrier protein] <=> trans-Hex-2-enoyl-[acp]. (3R)-3-Hydroxyhexanoyl-[acyl-carrier protein] <=> trans-Hex-2-enoyl-[acp] + H2O (R04954, EC 4.2.1.59). Catalysed by 3-hydroxyacyl-[acyl-carrier-protein] dehydratase: M0D58_09770; UDP-3-O-[3-hydroxymyristoyl] N-acetylglucosamine deacetylase / 3-hydroxyacyl-[acyl-carrier-protein] dehydratase: M0D58_15575.
(8) trans-Hex-2-enoyl-[acp] <=> Hexanoyl-[acp]. Hexanoyl-[acp] + NAD+ <=> trans-Hex-2-enoyl-[acp] + NADH + H+ (R04955, EC 1.3.1.9). Catalysed by enoyl-[acyl-carrier protein] reductase I: M0D58_02010; enoyl-[acyl-carrier protein] reductase II: M0D58_16530. Alternatively: Hexanoyl-[acp] + NADP+ <=> trans-Hex-2-enoyl-[acp] + NADPH + H+ (R04956, EC 1.3.1.10). Catalysed by enoyl-[acyl-carrier protein] reductase I: M0D58_02010.
(9) Hexanoyl-[acp] + Malonyl-[acyl-carrier protein] <=> 3-Oxooctanoyl-[acp]. Hexanoyl-[acp] + Malonyl-[acyl-carrier protein] <=> 3-Oxooctanoyl-[acp] + CO2 + Acyl-carrier protein (R04957, EC 2.3.1.179, 2.3.1.41). Catalysed by 3-oxoacyl-[acyl-carrier-protein] synthase I: M0D58_09815; 3-oxoacyl-[acyl-carrier-protein] synthase II: fabF, M0D58_09740.
(10) 3-Oxooctanoyl-[acp] <=> (3R)-3-Hydroxyoctanoyl-[acyl-carrier protein]. (3R)-3-Hydroxyoctanoyl-[acyl-carrier protein] + NADP+ <=> 3-Oxooctanoyl-[acp] + NADPH + H+ (R04536, EC 1.1.1.100). Catalysed by 3-oxoacyl-[acyl-carrier protein] reductase: fabG.
(11) (3R)-3-Hydroxyoctanoyl-[acyl-carrier protein] <=> trans-Oct-2-enoyl-[acp]. (3R)-3-Hydroxyoctanoyl-[acyl-carrier protein] <=> trans-Oct-2-enoyl-[acp] + H2O (R04537, EC 4.2.1.59). Catalysed by 3-hydroxyacyl-[acyl-carrier-protein] dehydratase: M0D58_09770; UDP-3-O-[3-hydroxymyristoyl] N-acetylglucosamine deacetylase / 3-hydroxyacyl-[acyl-carrier-protein] dehydratase: M0D58_15575.
(12) trans-Oct-2-enoyl-[acp] <=> Octanoyl-[acp]. Octanoyl-[acp] + NAD+ <=> trans-Oct-2-enoyl-[acp] + NADH + H+ (R04958, EC 1.3.1.9). Catalysed by enoyl-[acyl-carrier protein] reductase I: M0D58_02010; enoyl-[acyl-carrier protein] reductase II: M0D58_16530. Alternatively: Octanoyl-[acp] + NADP+ <=> trans-Oct-2-enoyl-[acp] + NADPH + H+ (R04959, EC 1.3.1.10). Catalysed by enoyl-[acyl-carrier protein] reductase I: M0D58_02010.
(13) Octanoyl-[acp] + Malonyl-[acyl-carrier protein] <=> 3-Oxodecanoyl-[acp]. Octanoyl-[acp] + Malonyl-[acyl-carrier protein] <=> 3-Oxodecanoyl-[acp] + CO2 + Acyl-carrier protein (R04960, EC 2.3.1.179, 2.3.1.41). Catalysed by 3-oxoacyl-[acyl-carrier-protein] synthase I: M0D58_09815; 3-oxoacyl-[acyl-carrier-protein] synthase II: fabF, M0D58_09740.
(14) 3-Oxodecanoyl-[acp] <=> (3R)-3-Hydroxydecanoyl-[acyl-carrier protein]. (3R)-3-Hydroxydecanoyl-[acyl-carrier protein] + NADP+ <=> 3-Oxodecanoyl-[acp] + NADPH (R04534, EC 1.1.1.100). Catalysed by 3-oxoacyl-[acyl-carrier protein] reductase: fabG.
(15) (3R)-3-Hydroxydecanoyl-[acyl-carrier protein] <=> trans-Dec-2-enoyl-[acp]. (3R)-3-Hydroxydecanoyl-[acyl-carrier protein] <=> trans-Dec-2-enoyl-[acp] + H2O (R04535, EC 4.2.1.59). Catalysed by 3-hydroxyacyl-[acyl-carrier-protein] dehydratase: M0D58_09770; UDP-3-O-[3-hydroxymyristoyl] N-acetylglucosamine deacetylase / 3-hydroxyacyl-[acyl-carrier-protein] dehydratase: M0D58_15575.
(16) trans-Dec-2-enoyl-[acp] <=> Decanoyl-[acp]. Decanoyl-[acp] + NAD+ <=> trans-Dec-2-enoyl-[acp] + NADH + H+ (R04961, EC 1.3.1.9). Catalysed by enoyl-[acyl-carrier protein] reductase I: M0D58_02010; enoyl-[acyl-carrier protein] reductase II: M0D58_16530. Alternatively: Decanoyl-[acp] + NADP+ <=> trans-Dec-2-enoyl-[acp] + NADPH + H+ (R04962, EC 1.3.1.10). Catalysed by enoyl-[acyl-carrier protein] reductase I: M0D58_02010.
(17) Decanoyl-[acp] + Malonyl-[acyl-carrier protein] <=> 3-Oxododecanoyl-[acp]. Decanoyl-[acp] + Malonyl-[acyl-carrier protein] <=> 3-Oxododecanoyl-[acp] + CO2 + Acyl-carrier protein (R04963, EC 2.3.1.179, 2.3.1.41). Catalysed by 3-oxoacyl-[acyl-carrier-protein] synthase I: M0D58_09815; 3-oxoacyl-[acyl-carrier-protein] synthase II: fabF, M0D58_09740.
(18) 3-Oxododecanoyl-[acp] <=> (3R)-3-Hydroxydodecanoyl-[acyl-carrier protein]. (3R)-3-Hydroxydodecanoyl-[acyl-carrier protein] + NADP+ <=> 3-Oxododecanoyl-[acp] + NADPH + H+ (R04964, EC 1.1.1.100). Catalysed by 3-oxoacyl-[acyl-carrier protein] reductase: fabG.
(19) (3R)-3-Hydroxydodecanoyl-[acyl-carrier protein] <=> trans-Dodec-2-enoyl-[acp]. (3R)-3-Hydroxydodecanoyl-[acyl-carrier protein] <=> trans-Dodec-2-enoyl-[acp] + H2O (R04965, EC 4.2.1.59). Catalysed by 3-hydroxyacyl-[acyl-carrier-protein] dehydratase: M0D58_09770; UDP-3-O-[3-hydroxymyristoyl] N-acetylglucosamine deacetylase / 3-hydroxyacyl-[acyl-carrier-protein] dehydratase: M0D58_15575.
(20) trans-Dodec-2-enoyl-[acp] <=> Dodecanoyl-[acyl-carrier protein]. Dodecanoyl-[acyl-carrier protein] + NAD+ <=> trans-Dodec-2-enoyl-[acp] + NADH + H+ (R04724, EC 1.3.1.9). Catalysed by enoyl-[acyl-carrier protein] reductase I: M0D58_02010; enoyl-[acyl-carrier protein] reductase II: M0D58_16530. Alternatively: Dodecanoyl-[acyl-carrier protein] + NADP+ <=> trans-Dodec-2-enoyl-[acp] + NADPH + H+ (R04725, EC 1.3.1.10). Catalysed by enoyl-[acyl-carrier protein] reductase I: M0D58_02010.
(21) Dodecanoyl-[acyl-carrier protein] + Malonyl-[acyl-carrier protein] <=> 3-Oxotetradecanoyl-[acp]. Dodecanoyl-[acyl-carrier protein] + Malonyl-[acyl-carrier protein] <=> 3-Oxotetradecanoyl-[acp] + CO2 + Acyl-carrier protein (R04726, EC 2.3.1.179, 2.3.1.41). Catalysed by 3-oxoacyl-[acyl-carrier-protein] synthase I: M0D58_09815; 3-oxoacyl-[acyl-carrier-protein] synthase II: fabF, M0D58_09740.
(22) 3-Oxotetradecanoyl-[acp] <=> (3R)-3-Hydroxytetradecanoyl-[acyl-carrier protein]. (3R)-3-Hydroxytetradecanoyl-[acyl-carrier protein] + NADP+ <=> 3-Oxotetradecanoyl-[acp] + NADPH + H+ (R04566, EC 1.1.1.100). Catalysed by 3-oxoacyl-[acyl-carrier protein] reductase: fabG.
(23) (3R)-3-Hydroxytetradecanoyl-[acyl-carrier protein] <=> trans-Tetradec-2-enoyl-[acp]. (3R)-3-Hydroxytetradecanoyl-[acyl-carrier protein] <=> trans-Tetradec-2-enoyl-[acp] + H2O (R04568, EC 4.2.1.59). Catalysed by 3-hydroxyacyl-[acyl-carrier-protein] dehydratase: M0D58_09770; UDP-3-O-[3-hydroxymyristoyl] N-acetylglucosamine deacetylase / 3-hydroxyacyl-[acyl-carrier-protein] dehydratase: M0D58_15575.
(24) trans-Tetradec-2-enoyl-[acp] <=> Tetradecanoyl-[acp]. Tetradecanoyl-[acp] + NAD+ <=> trans-Tetradec-2-enoyl-[acp] + NADH + H+ (R04966, EC 1.3.1.9). Catalysed by enoyl-[acyl-carrier protein] reductase I: M0D58_02010; enoyl-[acyl-carrier protein] reductase II: M0D58_16530. Alternatively: Tetradecanoyl-[acp] + NADP+ <=> trans-Tetradec-2-enoyl-[acp] + NADPH + H+ (R04967, EC 1.3.1.10). Catalysed by enoyl-[acyl-carrier protein] reductase I: M0D58_02010.
(25) Tetradecanoyl-[acp] + Malonyl-[acyl-carrier protein] <=> 3-Oxohexadecanoyl-[acp]. Tetradecanoyl-[acp] + Malonyl-[acyl-carrier protein] <=> 3-Oxohexadecanoyl-[acp] + CO2 + Acyl-carrier protein (R04968, EC 2.3.1.179, 2.3.1.41). Catalysed by 3-oxoacyl-[acyl-carrier-protein] synthase I: M0D58_09815; 3-oxoacyl-[acyl-carrier-protein] synthase II: fabF, M0D58_09740.
(26) 3-Oxohexadecanoyl-[acp] <=> (3R)-3-Hydroxypalmitoyl-[acyl-carrier protein]. (3R)-3-Hydroxypalmitoyl-[acyl-carrier protein] + NADP+ <=> 3-Oxohexadecanoyl-[acp] + NADPH + H+ (R04543, EC 1.1.1.100). Catalysed by 3-oxoacyl-[acyl-carrier protein] reductase: fabG.
(27) (3R)-3-Hydroxypalmitoyl-[acyl-carrier protein] <=> trans-Hexadec-2-enoyl-[acp]. (3R)-3-Hydroxypalmitoyl-[acyl-carrier protein] <=> trans-Hexadec-2-enoyl-[acp] + H2O (R04544, EC 4.2.1.59). Catalysed by 3-hydroxyacyl-[acyl-carrier-protein] dehydratase: M0D58_09770; UDP-3-O-[3-hydroxymyristoyl] N-acetylglucosamine deacetylase / 3-hydroxyacyl-[acyl-carrier-protein] dehydratase: M0D58_15575.
(28) trans-Hexadec-2-enoyl-[acp] <=> Hexadecanoyl-[acp]. Hexadecanoyl-[acp] + NAD+ <=> trans-Hexadec-2-enoyl-[acp] + NADH + H+ (R04969, EC 1.3.1.9). Catalysed by enoyl-[acyl-carrier protein] reductase I: M0D58_02010; enoyl-[acyl-carrier protein] reductase II: M0D58_16530. Alternatively: Hexadecanoyl-[acp] + NADP+ <=> trans-Hexadec-2-enoyl-[acp] + NADPH + H+ (R04970, EC 1.3.1.10). Catalysed by enoyl-[acyl-carrier protein] reductase I: M0D58_02010.

[Reaction sequence 2]
(1) Acetyl-CoA + Oxaloacetate <=> Citrate. Citrate + CoA <=> Acetyl-CoA + H2O + Oxaloacetate (R00351, EC 2.3.3.1). Catalysed by citrate synthase: M0D58_13330.
(2) Citrate <=> Isocitrate. Citrate <=> cis-Aconitate + H2O (R01325, EC 4.2.1.3). Catalysed by aconitate hydratase: M0D58_09970. Then: Isocitrate <=> cis-Aconitate + H2O (R01900, EC 4.2.1.3). Catalysed by aconitate hydratase: M0D58_09970. Alternatively: Citrate <=> Isocitrate (R01324, EC 4.2.1.3). Catalysed by aconitate hydratase: M0D58_09970.
(3) Isocitrate <=> 2-Oxoglutarate. Isocitrate + NADP+ <=> Oxalosuccinate + NADPH + H+ (R01899, EC 1.1.1.42). Catalysed by isocitrate dehydrogenase: M0D58_05440, M0D58_17660. Then: Oxalosuccinate <=> 2-Oxoglutarate + CO2 (R00268, EC 1.1.1.42). Catalysed by isocitrate dehydrogenase: M0D58_05440, M0D58_17660. Alternatively: Isocitrate + NADP+ <=> 2-Oxoglutarate + CO2 + NADPH + H+ (R00267, EC 1.1.1.42). Catalysed by isocitrate dehydrogenase: M0D58_05440, M0D58_17660.
(4) 2-Oxoglutarate + Enzyme N6-(lipoyl)lysine => [Dihydrolipoyllysine-residue succinyltransferase] S-succinyldihydrolipoyllysine. 2-Oxoglutarate + Thiamin diphosphate <=> 3-Carboxy-1-hydroxypropyl-ThPP + CO2 (R00621, EC 1.2.4.2). Catalysed by 2-oxoglutarate dehydrogenase E1 component: M0D58_03710. Then: 3-Carboxy-1-hydroxypropyl-ThPP + Enzyme N6-(lipoyl)lysine <=> [Dihydrolipoyllysine-residue succinyltransferase] S-succinyldihydrolipoyllysine + Thiamin diphosphate (R03316, EC 1.2.4.2). Catalysed by 2-oxoglutarate dehydrogenase E1 component: M0D58_03710. Alternatively: 2-Oxoglutarate + Enzyme N6-(lipoyl)lysine <=> [Dihydrolipoyllysine-residue succinyltransferase] S-succinyldihydrolipoyllysine + CO2 (R01700, EC 1.2.4.2). Catalysed by 2-oxoglutarate dehydrogenase E1 component: M0D58_03710.
(5) [Dihydrolipoyllysine-residue succinyltransferase] S-succinyldihydrolipoyllysine => Succinyl-CoA + Enzyme N6-(dihydrolipoyl)lysine. Succinyl-CoA + Enzyme N6-(dihydrolipoyl)lysine <=> CoA + [Dihydrolipoyllysine-residue succinyltransferase] S-succinyldihydrolipoyllysine (R02570, EC 2.3.1.61). Catalysed by 2-oxoglutarate dehydrogenase E2 component (dihydrolipoamide succinyltransferase): M0D58_03645, odhB (M0D58_03705).
(6) Enzyme N6-(dihydrolipoyl)lysine <=> Enzyme N6-(lipoyl)lysine. Enzyme N6-(dihydrolipoyl)lysine + NAD+ <=> Enzyme N6-(lipoyl)lysine + NADH + H+ (R07618, EC 1.8.1.4). Catalysed by dihydrolipoyl dehydrogenase: lpdA (M0D58_03895), lpdA (M0D58_05510).
(7) Succinyl-CoA <=> Succinate. ATP + Succinate + CoA <=> ADP + Orthophosphate + Succinyl-CoA (R00405, EC 6.2.1.5). Catalysed by succinyl-CoA synthetase alpha subunit: sucD (M0D58_15600); succinyl-CoA synthetase beta subunit: sucC (M0D58_08210).
(8) Succinate <=> Fumarate. Quinone + Succinate <=> Hydroquinone + Fumarate (R02164, EC 1.3.5.1). Catalysed by succinate dehydrogenase flavoprotein subunit: M0D58_08985; succinate dehydrogenase iron-sulfur subunit: M0D58_02160, M0D58_08975; succinate dehydrogenase cytochrome b subunit: M0D58_08990.
(9) Fumarate <=> (S)-Malate. (S)-Malate <=> Fumarate + H2O (R01082, EC 4.2.1.2). Catalysed by fumarate hydratase, class I: M0D58_10325; fumarate hydratase, class II: fumC (M0D58_10330).
(10) (S)-Malate <=> Oxaloacetate. (S)-Malate + NAD+ <=> Oxaloacetate + NADH + H+ (R00342, EC 1.1.1.37). Catalysed by malate dehydrogenase: M0D58_15840. Alternatively: (S)-Malate + Quinone <=> Oxaloacetate + Hydroquinone (R00361, EC 1.1.5.4). Catalysed by malate dehydrogenase (quinone): mqo (M0D58_07560).

[Reaction sequence 3]
(1) beta-D-Glucose 6-phosphate <=> D-Glucono-1,5-lactone 6-phosphate. beta-D-Glucose 6-phosphate + NADP+ <=> D-Glucono-1,5-lactone 6-phosphate + NADPH + H+ (R02736, EC 1.1.1.363, 1.1.1.49). Catalysed by glucose-6-phosphate 1-dehydrogenase: zwf (M0D58_01120). Alternatively: beta-D-Glucose 6-phosphate + NAD+ <=> D-Glucono-1,5-lactone 6-phosphate + NADH + H+ (R10907, EC 1.1.1.363). Catalysed by glucose-6-phosphate 1-dehydrogenase: zwf.
(2) D-Glucono-1,5-lactone 6-phosphate <=> 6-Phospho-D-gluconate. D-Glucono-1,5-lactone 6-phosphate + H2O <=> 6-Phospho-D-gluconate (R02035, EC 3.1.1.31). Catalysed by 6-phosphogluconolactonase: pgl (M0D58_01125).
(3) 6-Phospho-D-gluconate <=> D-Ribulose 5-phosphate. 6-Phospho-D-gluconate + NADP+ <=> D-Ribulose 5-phosphate + CO2 + NADPH + H+ (R01528, EC 1.1.1.44). Catalysed by 6-phosphogluconate dehydrogenase: gndA (M0D58_01115). Alternatively: 6-Phospho-D-gluconate + NAD+ <=> D-Ribulose 5-phosphate + CO2 + NADH + H+ (R10221, EC 1.1.1.343). Catalysed by 6-phosphogluconate dehydrogenase: gndA.
(4) D-Ribulose 5-phosphate <=> D-Xylulose 5-phosphate (R01529, EC 5.1.3.1). Catalysed by ribulose-phosphate 3-epimerase: rpe (M0D58_02255).
(5) From the product of step 3: D-Ribulose 5-phosphate <=> D-Ribose 5-phosphate. D-Ribose 5-phosphate <=> D-Ribulose 5-phosphate (R01056, EC 5.3.1.6). Catalysed by ribose 5-phosphate isomerase B: rpiB (M0D58_11185).
(6) D-Ribose 5-phosphate + D-Xylulose 5-phosphate <=> Sedoheptulose 7-phosphate + D-Glyceraldehyde 3-phosphate. Sedoheptulose 7-phosphate + D-Glyceraldehyde 3-phosphate <=> D-Ribose 5-phosphate + D-Xylulose 5-phosphate (R01641, EC 2.2.1.1). Catalysed by transketolase: M0D58_07170, M0D58_07175.
(7) Sedoheptulose 7-phosphate + D-Glyceraldehyde 3-phosphate <=> D-Erythrose 4-phosphate + D-Fructose 6-phosphate (R08575, EC 2.2.1.2). Catalysed by transaldolase: fsa (M0D58_03970).
(8) D-Erythrose 4-phosphate + D-Xylulose 5-phosphate <=> D-Fructose 6-phosphate + D-Glyceraldehyde 3-phosphate. D-Fructose 6-phosphate + D-Glyceraldehyde 3-phosphate <=> D-Erythrose 4-phosphate + D-Xylulose 5-phosphate (R01067, EC 2.2.1.1). Catalysed by transketolase: M0D58_07170, M0D58_07175.
(9) D-Fructose 6-phosphate <=> alpha-D-Glucose 6-phosphate. alpha-D-Glucose 6-phosphate <=> D-Fructose 6-phosphate (R13199, EC 5.3.1.9). Catalysed by glucose-6-phosphate isomerase: pgi (M0D58_10195).
(10) alpha-D-Glucose 6-phosphate <=> beta-D-Glucose 6-phosphate (R02739, EC 5.3.1.9). Catalysed by glucose-6-phosphate isomerase: pgi.

[Reaction sequence 4]
(1) 5-Phospho-alpha-D-ribose 1-diphosphate + L-Glutamine <=> 5-Phosphoribosylamine. 5-Phosphoribosylamine + Diphosphate + L-Glutamate <=> L-Glutamine + 5-Phospho-alpha-D-ribose 1-diphosphate + H2O (R01072, EC 2.4.2.14). Catalysed by amidophosphoribosyltransferase: purF (M0D58_03395).
(2) 5-Phosphoribosylamine <=> 5'-Phosphoribosylglycinamide. ATP + 5-Phosphoribosylamine + Glycine <=> ADP + Orthophosphate + 5'-Phosphoribosylglycinamide (R04144, EC 6.3.4.13). Catalysed by phosphoribosylamine---glycine ligase: purD (M0D58_00140).
(3) 5'-Phosphoribosylglycinamide <=> 5'-Phosphoribosyl-N-formylglycinamide. 10-Formyltetrahydrofolate + 5'-Phosphoribosylglycinamide <=> Tetrahydrofolate + 5'-Phosphoribosyl-N-formylglycinamide (R04325, EC 2.1.2.2). Catalysed by phosphoribosylglycinamide formyltransferase 1: purN (M0D58_00130).
(4) 5'-Phosphoribosyl-N-formylglycinamide <=> 2-(Formamido)-N1-(5'-phosphoribosyl)acetamidine. ATP + 5'-Phosphoribosyl-N-formylglycinamide + L-Glutamine + H2O <=> ADP + Orthophosphate + 2-(Formamido)-N1-(5'-phosphoribosyl)acetamidine + L-Glutamate (R04463, EC 6.3.5.3). Catalysed by phosphoribosylformylglycinamidine synthase: M0D58_04890.
(5) 2-(Formamido)-N1-(5'-phosphoribosyl)acetamidine <=> Aminoimidazole ribotide. ATP + 2-(Formamido)-N1-(5'-phosphoribosyl)acetamidine <=> ADP + Orthophosphate + Aminoimidazole ribotide (R04208, EC 6.3.3.1). Catalysed by phosphoribosylformylglycinamidine cyclo-ligase: purM (M0D58_00125).
(6) Aminoimidazole ribotide <=> 5-Carboxyamino-1-(5-phospho-D-ribosyl)imidazole. ATP + Aminoimidazole ribotide + HCO3- <=> ADP + Orthophosphate + 5-Carboxyamino-1-(5-phospho-D-ribosyl)imidazole (R07404, EC 6.3.4.18). Catalysed by 5-(carboxyamino)imidazole ribonucleotide synthase: M0D58_06135.
(7) 5-Carboxyamino-1-(5-phospho-D-ribosyl)imidazole <=> 1-(5-Phospho-D-ribosyl)-5-amino-4-imidazolecarboxylate (R07405, EC 5.4.99.18). Catalysed by 5-(carboxyamino)imidazole ribonucleotide mutase: purE (M0D58_06115).
(8) 1-(5-Phospho-D-ribosyl)-5-amino-4-imidazolecarboxylate <=> 1-(5'-Phosphoribosyl)-5-amino-4-(N-succinocarboxamide)-imidazole. ATP + 1-(5-Phospho-D-ribosyl)-5-amino-4-imidazolecarboxylate + L-Aspartate <=> ADP + Orthophosphate + 1-(5'-Phosphoribosyl)-5-amino-4-(N-succinocarboxamide)-imidazole (R04591, EC 6.3.2.6). Catalysed by phosphoribosylaminoimidazole-succinocarboxamide synthase: M0D58_03400.
(9) 1-(5'-Phosphoribosyl)-5-amino-4-(N-succinocarboxamide)-imidazole <=> 1-(5'-Phosphoribosyl)-5-amino-4-imidazolecarboxamide. 1-(5'-Phosphoribosyl)-5-amino-4-(N-succinocarboxamide)-imidazole <=> Fumarate + 1-(5'-Phosphoribosyl)-5-amino-4-imidazolecarboxamide (R04559, EC 4.3.2.2). Catalysed by adenylosuccinate lyase: purB (M0D58_04905).
(10) 1-(5'-Phosphoribosyl)-5-amino-4-imidazolecarboxamide <=> 1-(5'-Phosphoribosyl)-5-formamido-4-imidazolecarboxamide. 10-Formyltetrahydrofolate + 1-(5'-Phosphoribosyl)-5-amino-4-imidazolecarboxamide <=> Tetrahydrofolate + 1-(5'-Phosphoribosyl)-5-formamido-4-imidazolecarboxamide (R04560, EC 2.1.2.3). Catalysed by phosphoribosylaminoimidazolecarboxamide formyltransferase / IMP cyclohydrolase: purH (M0D58_00135).
(11) 1-(5'-Phosphoribosyl)-5-formamido-4-imidazolecarboxamide <=> IMP. IMP + H2O <=> 1-(5'-Phosphoribosyl)-5-formamido-4-imidazolecarboxamide (R01127, EC 3.5.4.10). Catalysed by phosphoribosylaminoimidazolecarboxamide formyltransferase / IMP cyclohydrolase: purH.

[Reaction sequence 5]
(1) 5-Phospho-alpha-D-ribose 1-diphosphate <=> 1-(5-Phospho-D-ribosyl)-ATP. 1-(5-Phospho-D-ribosyl)-ATP + Diphosphate <=> ATP + 5-Phospho-alpha-D-ribose 1-diphosphate (R01071, EC 2.4.2.17). Catalysed by ATP phosphoribosyltransferase: hisG (M0D58_02690).
(2) 1-(5-Phospho-D-ribosyl)-ATP <=> Phosphoribosyl-AMP. 1-(5-Phospho-D-ribosyl)-ATP + H2O <=> Phosphoribosyl-AMP + Diphosphate (R04035, EC 3.6.1.31). Catalysed by phosphoribosyl-AMP cyclohydrolase / phosphoribosyl-ATP pyrophosphohydrolase: hisIE (M0D58_02725).
(3) Phosphoribosyl-AMP <=> 5-(5-Phospho-D-ribosylaminoformimino)-1-(5-phosphoribosyl)-imidazole-4-carboxamide. Phosphoribosyl-AMP + H2O <=> 5-(5-Phospho-D-ribosylaminoformimino)-1-(5-phosphoribosyl)-imidazole-4-carboxamide (R04037, EC 3.5.4.19). Catalysed by phosphoribosyl-AMP cyclohydrolase / phosphoribosyl-ATP pyrophosphohydrolase: hisIE.
(4) 5-(5-Phospho-D-ribosylaminoformimino)-1-(5-phosphoribosyl)-imidazole-4-carboxamide <=> N-(5'-Phospho-D-1'-ribulosylformimino)-5-amino-1-(5''-phospho-D-ribosyl)-4-imidazolecarboxamide (R04640, EC 5.3.1.16). Catalysed by phosphoribosylformimino-5-aminoimidazole carboxamide ribotide isomerase: hisA (M0D58_02715).
(5) N-(5'-Phospho-D-1'-ribulosylformimino)-5-amino-1-(5''-phospho-D-ribosyl)-4-imidazolecarboxamide <=> D-erythro-1-(Imidazol-4-yl)glycerol 3-phosphate. N-(5'-Phospho-D-1'-ribulosylformimino)-5-amino-1-(5''-phospho-D-ribosyl)-4-imidazolecarboxamide + L-Glutamine <=> D-erythro-1-(Imidazol-4-yl)glycerol 3-phosphate + 1-(5'-Phosphoribosyl)-5-amino-4-imidazolecarboxamide + L-Glutamate (R04558, EC 4.3.2.10). Catalysed by imidazole glycerol-phosphate synthase subunit HisF: hisF (M0D58_02720), M0D58_15490; imidazole glycerol-phosphate synthase subunit HisH: hisH (M0D58_02710), hisH (M0D58_15485).
(6) D-erythro-1-(Imidazol-4-yl)glycerol 3-phosphate <=> 3-(Imidazol-4-yl)-2-oxopropyl phosphate. D-erythro-1-(Imidazol-4-yl)glycerol 3-phosphate <=> 3-(Imidazol-4-yl)-2-oxopropyl phosphate + H2O (R03457, EC 4.2.1.19). Catalysed by imidazoleglycerol-phosphate dehydratase / histidinol-phosphatase: hisB (M0D58_02705).
(7) 3-(Imidazol-4-yl)-2-oxopropyl phosphate <=> L-Histidinol phosphate. L-Histidinol phosphate + 2-Oxoglutarate <=> 3-(Imidazol-4-yl)-2-oxopropyl phosphate + L-Glutamate (R03243, EC 2.6.1.9). Catalysed by histidinol-phosphate aminotransferase: hisC (M0D58_02700).
(8) L-Histidinol phosphate <=> L-Histidinol. L-Histidinol phosphate + H2O <=> L-Histidinol + Orthophosphate (R03013, EC 3.1.3.15). Catalysed by imidazoleglycerol-phosphate dehydratase / histidinol-phosphatase: hisB.
(9) L-Histidinol <=> L-Histidinal. L-Histidinol + NAD+ <=> L-Histidinal + NADH + H+ (R03012, EC 1.1.1.23). Catalysed by histidinol dehydrogenase: hisD (M0D58_02695).
(10) L-Histidinal <=> L-Histidine. L-Histidinal + H2O + NAD+ <=> L-Histidine + NADH + H+ (R01163, EC 1.1.1.23). Catalysed by histidinol dehydrogenase: hisD.

[Reaction sequence 6]
(1) alpha-D-Glucose <=> alpha-D-Glucose 6-phosphate. ATP + alpha-D-Glucose <=> ADP + alpha-D-Glucose 6-phosphate (R01786, EC 2.7.1.2). Catalysed by glucokinase: M0D58_17165; glucokinase: M0D58_11730.
(2) alpha-D-Glucose 6-phosphate <=> D-Fructose 6-phosphate. Reaction R13199 (pgi), as in step 9 of reaction sequence 3.
(3) D-Fructose 6-phosphate <=> D-Fructose 1,6-bisphosphate. ATP + D-Fructose 6-phosphate <=> ADP + D-Fructose 1,6-bisphosphate (R00756, EC 2.7.1.11). Catalysed by 6-phosphofructokinase 1: pfkA (M0D58_08265).
(4) D-Fructose 1,6-bisphosphate <=> Glycerone phosphate + D-Glyceraldehyde 3-phosphate (R01068, EC 4.1.2.13). Catalysed by fructose-bisphosphate aldolase, class II: fbaA (M0D58_10860).
(5) Glycerone phosphate <=> D-Glyceraldehyde 3-phosphate. D-Glyceraldehyde 3-phosphate <=> Glycerone phosphate (R01015, EC 5.3.1.1). Catalysed by triosephosphate isomerase (TIM): tpiA (M0D58_17270).
(6) D-Glyceraldehyde 3-phosphate <=> 3-Phospho-D-glyceroyl phosphate. D-Glyceraldehyde 3-phosphate + Orthophosphate + NAD+ <=> 3-Phospho-D-glyceroyl phosphate + NADH + H+ (R01061, EC 1.2.1.12). Catalysed by glyceraldehyde 3-phosphate dehydrogenase (phosphorylating): gap (M0D58_08270).
(7) 3-Phospho-D-glyceroyl phosphate <=> 3-Phospho-D-glycerate. ATP + 3-Phospho-D-glycerate <=> ADP + 3-Phospho-D-glyceroyl phosphate (R01512, EC 2.7.2.3). Catalysed by phosphoglycerate kinase: M0D58_11180.
(8) 3-Phospho-D-glycerate <=> 2-Phospho-D-glycerate. 2-Phospho-D-glycerate <=> 3-Phospho-D-glycerate (R01518, EC 5.4.2.12). Catalysed by 2,3-bisphosphoglycerate-independent phosphoglycerate mutase: gpmI (M0D58_02055).
(9) 2-Phospho-D-glycerate <=> Phosphoenolpyruvate. 2-Phospho-D-glycerate <=> Phosphoenolpyruvate + H2O (R00658, EC 4.2.1.11). Catalysed by enolase 1/2/3: eno (M0D58_13325).
(10) Phosphoenolpyruvate <=> Pyruvate. ATP + Pyruvate <=> ADP + Phosphoenolpyruvate (R00200, EC 2.7.1.40). Catalysed by pyruvate kinase: pyk (M0D58_08880).

[Reaction sequence 7]
(1) L-Glutamate <=> L-Glutamyl-tRNA(Glu). tRNA(Glu) + L-Glutamate + ATP <=> L-Glutamyl-tRNA(Glu) + Diphosphate + AMP (R05578, EC 6.1.1.17, 6.1.1.24). Catalysed by glutamyl-tRNA synthetase: gltX (M0D58_09330).
(2) L-Glutamyl-tRNA(Glu) <=> (S)-4-Amino-5-oxopentanoate. L-Glutamyl-tRNA(Glu) + NADPH + H+ <=> (S)-4-Amino-5-oxopentanoate + tRNA(Glu) + NADP+ (R04109, EC 1.2.1.70). Catalysed by glutamyl-tRNA reductase: hemA (M0D58_12100).
(3) (S)-4-Amino-5-oxopentanoate <=> 5-Aminolevulinate. 5-Aminolevulinate <=> (S)-4-Amino-5-oxopentanoate (R02272, EC 5.4.3.8). Catalysed by glutamate-1-semialdehyde 2,1-aminomutase: hemL (M0D58_16040).
(4) 5-Aminolevulinate <=> Porphobilinogen. 2 5-Aminolevulinate <=> Porphobilinogen + 2 H2O (R00036, EC 4.2.1.24). Catalysed by porphobilinogen synthase: hemB (M0D58_15625).
(5) Porphobilinogen <=> Hydroxymethylbilane. 4 Porphobilinogen + H2O <=> Hydroxymethylbilane + 4 Ammonia (R00084, EC 2.5.1.61). Catalysed by hydroxymethylbilane synthase: hemC (M0D58_12095).
(6) Hydroxymethylbilane <=> Uroporphyrinogen III. Hydroxymethylbilane <=> Uroporphyrinogen III + H2O (R03165, EC 4.2.1.75). Catalysed by uroporphyrinogen-III synthase: M0D58_12090, M0D58_12335.
(7) Uroporphyrinogen III <=> Coproporphyrinogen III. Uroporphyrinogen III <=> Coproporphyrinogen III + 4 CO2 (R03197, EC 4.1.1.37). Catalysed by uroporphyrinogen decarboxylase: hemE (M0D58_12085).
(8) Coproporphyrinogen III <=> Protoporphyrinogen IX. Coproporphyrinogen III + 2 S-Adenosyl-L-methionine <=> Protoporphyrinogen IX + 2 CO2 + 2 L-Methionine + 2 5'-Deoxyadenosine (R06895, EC 1.3.98.3). Catalysed by oxygen-independent coproporphyrinogen III oxidase: hemN (M0D58_00275).
(9) Protoporphyrinogen IX <=> Protoporphyrin. Protoporphyrinogen IX + 3 Acceptor <=> Protoporphyrin + 3 Reduced acceptor (R12605, EC 1.3.99.-). Catalysed by protoporphyrinogen IX oxidase: M0D58_04715.
(10) Protoporphyrin <=> Heme. Protoporphyrin + Fe2+ <=> Heme + 2 H+ (R00310, EC 4.98.1.1). Catalysed by protoporphyrin/coproporphyrin ferrochelatase: hemH (M0D58_14785).

[Reaction sequence 8]
(1) ADP <=> dADP. dADP + Thioredoxin disulfide + H2O <=> Thioredoxin + ADP (R02017, EC 1.17.4.1). Catalysed by ribonucleoside-diphosphate reductase alpha chain: M0D58_15360; ribonucleoside-diphosphate reductase beta chain: M0D58_15370.
(2) dADP <=> dATP. ATP + dADP <=> ADP + dATP (R01137, EC 2.7.4.6). Catalysed by nucleoside-diphosphate kinase: M0D58_02250.
(3) New starting compound: GDP <=> dGDP. dGDP + Thioredoxin disulfide + H2O <=> GDP + Thioredoxin (R02019, EC 1.17.4.1). Catalysed by ribonucleoside-diphosphate reductase alpha chain: M0D58_15360; ribonucleoside-diphosphate reductase beta chain: M0D58_15370.
(4) dGDP <=> dGTP. ATP + dGDP <=> ADP + dGTP (R01857, EC 2.7.4.6). Catalysed by nucleoside-diphosphate kinase: M0D58_02250.
(5) New starting compound: CDP <=> dCDP. dCDP + Thioredoxin disulfide + H2O <=> Thioredoxin + CDP (R02024, EC 1.17.4.1). Catalysed by ribonucleoside-diphosphate reductase alpha chain: M0D58_15360; ribonucleoside-diphosphate reductase beta chain: M0D58_15370.
(6) dCDP <=> dCTP. ATP + dCDP <=> ADP + dCTP (R02326, EC 2.7.4.6). Catalysed by nucleoside-diphosphate kinase: M0D58_02250.
(7) New starting compound: UDP <=> dUDP. dUDP + Thioredoxin disulfide + H2O <=> Thioredoxin + UDP (R02018, EC 1.17.4.1). Catalysed by ribonucleoside-diphosphate reductase alpha chain: M0D58_15360; ribonucleoside-diphosphate reductase beta chain: M0D58_15370.
(8) dUDP <=> dUTP. ATP + dUDP <=> ADP + dUTP (R02331, EC 2.7.4.6). Catalysed by nucleoside-diphosphate kinase: M0D58_02250.

[Reaction sequence 9]
(1) Oxaloacetate <=> Phosphoenolpyruvate. ATP + Oxaloacetate <=> ADP + Phosphoenolpyruvate + CO2 (R00341, EC 4.1.1.49). Catalysed by phosphoenolpyruvate carboxykinase (ATP): pckA (M0D58_12915).
(2) Phosphoenolpyruvate <=> 2-Phospho-D-glycerate. Reaction R00658 (eno), as in step 9 of reaction sequence 6.
(3) 2-Phospho-D-glycerate <=> 3-Phospho-D-glycerate. Reaction R01518 (gpmI), as in step 8 of reaction sequence 6.
(4) 3-Phospho-D-glycerate <=> 3-Phospho-D-glyceroyl phosphate. Reaction R01512 (M0D58_11180), as in step 7 of reaction sequence 6.
(5) 3-Phospho-D-glyceroyl phosphate <=> D-Glyceraldehyde 3-phosphate. Reaction R01061 (gap), as in step 6 of reaction sequence 6.
(6) D-Glyceraldehyde 3-phosphate <=> Glycerone phosphate. Reaction R01015 (tpiA), as in step 5 of reaction sequence 6.
(7) Glycerone phosphate + D-Glyceraldehyde 3-phosphate <=> D-Fructose 1,6-bisphosphate. Reaction R01068 (fbaA), as in step 4 of reaction sequence 6.
(8) D-Fructose 1,6-bisphosphate <=> D-Fructose 6-phosphate. D-Fructose 1,6-bisphosphate + H2O <=> D-Fructose 6-phosphate + Orthophosphate (R00762, EC 3.1.3.11). Catalysed by fructose-1,6-bisphosphatase I: fbp (M0D58_16215).

[Reaction sequence 10]
(1) Chorismate <=> Anthranilate. Chorismate + Ammonia <=> Anthranilate + Pyruvate + H2O (R00985, EC 4.1.3.27). Catalysed by anthranilate synthase component I: M0D58_17840; anthranilate synthase component II: M0D58_17835. Alternatively: Chorismate + L-Glutamine <=> Anthranilate + Pyruvate + L-Glutamate (R00986, EC 4.1.3.27). Catalysed by anthranilate synthase component I: M0D58_17840; anthranilate synthase component II: M0D58_17835.
(2) Anthranilate <=> N-(5-Phospho-D-ribosyl)anthranilate. N-(5-Phospho-D-ribosyl)anthranilate + Diphosphate <=> Anthranilate + 5-Phospho-alpha-D-ribose 1-diphosphate (R01073, EC 2.4.2.18). Catalysed by anthranilate phosphoribosyltransferase: trpD (M0D58_17830).

The pathway described above: Metabolic pathways - Chryseobacterium nepalense
KEGG pathway cnp01100
Class: Pathway map
